One subsystem of AGORA 1.03 Kluyvera ascorbata ATCC 33433, a genome-scale metabolic model of Kluyvera ascorbata ATCC 33433: 6 reactions and 8 genes.

- ATP + GTP + H2O + sulfate => 5-adenylyl sulfate(2-) + GDP + phosphate + Diphosphate in the cytosol. Sulfate adenyltransferase (EC 2.7.7.4), encoded by g.241367.CDS.1470 and g.241367.CDS.1080.
- 2-Oxoglutarate + O2 + Taurine => Aminoacetaldehyde + CO2 + H+ + Sulfite + Succinate in the cytosol. Taurine dioxygenase (EC 1.14.11.17), encoded by g.241367.CDS.3167 or g.241367.CDS.1780.
- hydrogen cyanide + thiosulfate(2-) <=> H+ + Sulfite + thiocyanate in the cytosol. Thiosulfate Sulfurtransferase, encoded by g.241367.CDS.112.
- Reduced FMN + O2 + Taurine => Aminoacetaldehyde + FMN + H2O + H+ + Sulfite in the cytosol. FMN-dependent monooxygenase taurine, encoded by g.241367.CDS.2749.
- H2O + Phosphoadenosine phosphosulfate + Reduced thioredoxin => AMP + 2 H+ + phosphate + Sulfite + Oxidized thioredoxin in the cytosol. AMP,sulfite:thioredoxin-disulfide oxidoreductase(adenosine-5-phosphosulfate-forming), encoded by unknown gene and g.241367.CDS.1956.
- H+ + NADPH + Oxidized thioredoxin <=> NADP+ + Reduced thioredoxin in the cytosol. Thioredoxin reductase (EC 1.8.1.9), encoded by g.241367.CDS.3933.

Genes: g.241367.CDS.1956, g.241367.CDS.1470, g.241367.CDS.1080, g.241367.CDS.3167, g.241367.CDS.1780, g.241367.CDS.2749, g.241367.CDS.112, g.241367.CDS.3933

Subsystem: Sulfur metabolism